One subsystem of EhepatopenaeiTH1 (maureencarey/paradigm), a genome-scale metabolic model of an organism or community that the file does not name: 3 reactions and 2 genes.
The model file names no subsystems; reactions are grouped by the subsystem or pathway that their identifiers have in BiGG, VMH, KEGG or MetaCyc, so a group may be only a fragment of its pathway.

reaction | equation | compartment | EC | gene rule | PMID
Adenylate kinase | DTMP + Ttp → DTDP + Tdp | cytosol | - | EHP00_2029-t39_1-p1 | -
Nucleoside diphosphate kinase  ATPIDP | ATP + IDP → ADP + ITP | cytosol | 2.7.4.6 | EHP00_568-t39_1-p1 | -
Adenylate kinase | Trimetaphosphate P3O9 + Ttp → 2 Tdp | cytosol | - | EHP00_2029-t39_1-p1 | -

Genes: EHP00_2029-t39_1-p1, EHP00_568-t39_1-p1

Subsystem: Purine metabolism